Arginine and proline metabolism - Mycobacterium sp. VKM Ac-1817D
KEGG pathway myv00330
Organism: Mycobacterium sp. VKM Ac-1817D (Prokaryotes > Bacteria > Actinomycetota > Mycobacterium)
Derived from the reference map by orthology, which does not show that the pathway is active here.
Class: Metabolism > Amino acid metabolism

Proline metabolism (module M00972, complete in this genome):
Step 1: L-Ornithine <=> L-Glutamate 5-semialdehyde. L-Ornithine + 2-Oxoglutarate <=> L-Glutamate 5-semialdehyde + L-Glutamate (R00667, EC 2.6.1.13). Catalysed by ornithine--oxo-acid transaminase: rocD (G155_07090).
Step 2: L-Glutamate 5-semialdehyde <=> (S)-1-Pyrroline-5-carboxylate. L-Glutamate 5-semialdehyde <=> (S)-1-Pyrroline-5-carboxylate + H2O (R03314). Non-enzymatic.
Step 3: (S)-1-Pyrroline-5-carboxylate <=> L-Proline. L-Proline + NAD+ <=> (S)-1-Pyrroline-5-carboxylate + NADH + H+ (R01248, EC 1.5.1.2). Catalysed by pyrroline-5-carboxylate reductase: G155_25695. Alternatively: L-Proline + NADP+ <=> (S)-1-Pyrroline-5-carboxylate + NADPH + H+ (R01251, EC 1.5.1.2). Catalysed by pyrroline-5-carboxylate reductase: G155_25695.
Step 4: L-Proline => (S)-1-Pyrroline-5-carboxylate. L-Proline + Quinone <=> (S)-1-Pyrroline-5-carboxylate + Hydroquinone (R01253, EC 1.5.5.2). Catalysed by proline dehydrogenase: G155_22175.

Proline biosynthesis, glutamate => proline (module M00015, complete in this genome):
Step 1: L-Glutamate => L-Glutamyl 5-phosphate. ATP + L-Glutamate <=> ADP + L-Glutamyl 5-phosphate (R00239, EC 2.7.2.11). Catalysed by glutamate 5-kinase: G155_19585.
Step 2: L-Glutamyl 5-phosphate => L-Glutamate 5-semialdehyde. L-Glutamate 5-semialdehyde + Orthophosphate + NADP+ <=> L-Glutamyl 5-phosphate + NADPH + H+ (R03313, EC 1.2.1.41). Catalysed by glutamate-5-semialdehyde dehydrogenase: proA (G155_19540).
Step 3: L-Glutamate 5-semialdehyde <=> (S)-1-Pyrroline-5-carboxylate. L-Glutamate 5-semialdehyde <=> (S)-1-Pyrroline-5-carboxylate + H2O (R03314). Non-enzymatic.
Step 4: (S)-1-Pyrroline-5-carboxylate <=> L-Proline. Reaction R01251 (G155_25695), as in step 3 of module M00972.

GABA biosynthesis, eukaryotes, putrescine => GABA (module M00135, partly present):
Step 1: Putrescine => N-Acetylputrescine. Reaction R01156. No gene is listed for this step.
Step 2: N-Acetylputrescine => N4-Acetylaminobutanal. N-Acetylputrescine + H2O + Oxygen <=> N4-Acetylaminobutanal + Ammonia + Hydrogen peroxide (R04025, EC 1.4.3.4). Catalysed by monoamine oxidase: G155_02700, G155_09930, G155_16840.
Step 3: N4-Acetylaminobutanal => 4-Acetamidobutanoate. N4-Acetylaminobutanal + NAD+ + H2O <=> 4-Acetamidobutanoate + NADH + H+ (R05050, EC 1.2.1.3). Catalysed by aldehyde dehydrogenase (NAD+): G155_10815, G155_05120, G155_20475, G155_20525, G155_01255, G155_01350, G155_13830, G155_04170, G155_12000.
Step 4: 4-Acetamidobutanoate => 4-Aminobutanoate. Reaction R01987. No gene is listed for this step.

Further reactions:
L-Arginine => Agmatine. L-Arginine <=> Agmatine + CO2 (R00566, EC 4.1.1.19). Catalysed by arginine decarboxylase: G155_01090.
L-Glutamate 5-semialdehyde => L-Glutamate. L-Glutamate 5-semialdehyde + NADP+ + H2O <=> L-Glutamate + NADPH + H+ (R13148, EC 1.2.1.88). Catalysed by 1-pyrroline-5-carboxylate dehydrogenase: G155_22180.
L-Arginine => L-Ornithine. L-Arginine + 2 H2O <=> L-Ornithine + CO2 + 2 Ammonia (R13308, EC 3.5.3.27). Catalysed by arginine dihydrolase: G155_07095.
4-Guanidinobutanamide => 4-Guanidinobutanoate. 4-Guanidinobutanamide + H2O <=> 4-Guanidinobutanoate + Ammonia (R03180, EC 3.5.1.4). Catalysed by amidase: G155_16025, G155_19135, G155_08475, G155_11930, amiE (G155_07555), G155_02090.
Agmatine => N-Carbamoylputrescine. Agmatine + H2O <=> N-Carbamoylputrescine + Ammonia (R01416, EC 3.5.3.12). Catalysed by agmatine deiminase: G155_01755.
N-Carbamoylputrescine => Putrescine. N-Carbamoylputrescine + H2O <=> Putrescine + CO2 + Ammonia (R01152, EC 3.5.1.53). Catalysed by N-carbamoylputrescine amidase: G155_01750.
4-Aminobutyraldehyde => 4-Aminobutanoate. 4-Aminobutyraldehyde + NADP+ + H2O <=> 4-Aminobutanoate + NADPH + H+ (R01986, EC 1.2.1.3). Catalysed by aldehyde dehydrogenase (NAD+): G155_10815, G155_05120, G155_20475, G155_20525, G155_01255, G155_01350, G155_13830, G155_04170, G155_12000.
4-Aminobutyraldehyde => 4-Aminobutanoate. 4-Aminobutyraldehyde + NAD+ + H2O <=> 4-Aminobutanoate + NADH + H+ (R02549, EC 1.2.1.3). Catalysed by aldehyde dehydrogenase (NAD+): G155_10815, G155_05120, G155_20475, G155_20525, G155_01255, G155_01350, G155_13830, G155_04170, G155_12000.
Creatinine => N-Methylhydantoin. Creatinine + H2O <=> N-Methylhydantoin + Ammonia (R02922, EC 3.5.4.21). Catalysed by cytosine/creatinine deaminase: G155_19795.
N-Methylhydantoin <=> N-Carbamoylsarcosine. ATP + N-Methylhydantoin + 2 H2O <=> ADP + Orthophosphate + N-Carbamoylsarcosine (R03187, EC 3.5.2.14). Catalysed by N-methylhydantoinase A: G155_04775; N-methylhydantoinase B: G155_04780.
L-Glutamate 5-semialdehyde => L-Glutamate. L-Glutamate 5-semialdehyde + NAD+ + H2O <=> L-Glutamate + NADH + H+ (R00245, EC 1.2.1.88). Catalysed by 1-pyrroline-5-carboxylate dehydrogenase: G155_22180.
(S)-1-Pyrroline-5-carboxylate => L-Glutamate. (S)-1-Pyrroline-5-carboxylate + NAD+ + 2 H2O <=> L-Glutamate + NADH + H+ (R00707, EC 1.2.1.88). Catalysed by 1-pyrroline-5-carboxylate dehydrogenase: G155_22180.
L-1-Pyrroline-3-hydroxy-5-carboxylate => Hydroxyproline. Hydroxyproline + NAD+ <=> L-1-Pyrroline-3-hydroxy-5-carboxylate + NADH + H+ (R03291, EC 1.5.1.2). Catalysed by pyrroline-5-carboxylate reductase: G155_25695.
L-1-Pyrroline-3-hydroxy-5-carboxylate => Hydroxyproline. Hydroxyproline + NADP+ <=> L-1-Pyrroline-3-hydroxy-5-carboxylate + NADPH + H+ (R03293, EC 1.5.1.2). Catalysed by pyrroline-5-carboxylate reductase: G155_25695.
L-4-Hydroxyglutamate semialdehyde => L-erythro-4-Hydroxyglutamate. L-erythro-4-Hydroxyglutamate + NADH + H+ <=> L-4-Hydroxyglutamate semialdehyde + NAD+ + H2O (R05051, EC 1.2.1.88). Catalysed by 1-pyrroline-5-carboxylate dehydrogenase: G155_22180.
L-1-Pyrroline-3-hydroxy-5-carboxylate => L-erythro-4-Hydroxyglutamate. L-1-Pyrroline-3-hydroxy-5-carboxylate + NAD+ + 2 H2O <=> L-erythro-4-Hydroxyglutamate + NADH + H+ (R04444, EC 1.2.1.88). Catalysed by 1-pyrroline-5-carboxylate dehydrogenase: G155_22180.
L-1-Pyrroline-3-hydroxy-5-carboxylate => L-erythro-4-Hydroxyglutamate. L-1-Pyrroline-3-hydroxy-5-carboxylate + NADP+ + 2 H2O <=> L-erythro-4-Hydroxyglutamate + NADPH + H+ (R04445, EC 1.2.1.88). Catalysed by 1-pyrroline-5-carboxylate dehydrogenase: G155_22180.
Peptide => L-Proline. Peptide + H2O <=> L-Proline + Peptide (R00135, EC 3.4.11.5). Catalysed by proline iminopeptidase: G155_29930, G155_21615.

Other genes on the map:
G155_18930: agmatinase [K25365; EC 3.5.3.7, 3.5.3.10]

Modules complete in this genome:
Proline biosynthesis, glutamate => proline (M00015)
Proline degradation, proline => glutamate (M00970)
Proline metabolism (M00972)
